Exchange and demand reactions in Staphylococcus aureus
Subsystem of KBase model GCF_001456215.1, a genome-scale metabolic model of Staphylococcus aureus. It holds 127 reactions.

Boundary reactions, extracellular space, leaves the system: Gly-Gln; ARSENOBETAINE; L-Serine; Amylotriose; GLCN; BET; Gly-Cys; D-Alanine; L-Aspartate; Choline sulfate; D-Mannitol; D-mannose-6-phosphate; L-methionine R-oxide; Deoxyguanosine; Gly-Met; Thymidine; Spermidine; Maltohexaose; Inosine; gly-asp-L; N-Acetyl-D-glucosamine; L-Alanine; Butyro-betaine; Deoxycytidine; Gly-Phe; Ornithine; Thyminose; Glycerol-3-phosphate; Thiamin; D-Methionine; Sorbitol; Hg2+; Sucrose; Maltose; Nitrite; Ala-His; Adenosine; Uracil; Ursin; Uridine; Cys-Gly; L-Malate; L-Glutamine; L-Valine; Ala-Gln; Cd2+; LACT; L-alanylglycine; Ala-Leu; BIOT; L-Methionine S-oxide; L-Glutamate; GLUM; L-Arabinose; Pb; L-Cysteine; L-Methionine; Arsenate; CO2; L-Arginine; Gly-Tyr; Carnitine; Riboflavin; ala-L-asp-L; Gly-Leu; ala-L-glu-L; L-Lysine; Nitrate; Ferrichrome; gly-glu-L; Cytidine; Deoxyadenosine; Heme; met-L-ala-L; Deoxyinosine; L-Leucine; L-Fucose 1-phosphate; 4-Hydroxy-benzylalcohol; D-Ribose; Arsenite; gly-pro-L; Glycerol; PPi; Putrescine; TRHL; L-Proline; Deoxyuridine; Glycine; Salicin; L-Isoleucine; Dulcose; D-Mannose; L-Lactate; XAN; 2-Oxoglutarate; D-Serine; Choline; Urea; ala-L-Thr-L; Formate; crotonobetaine; Fe(III)dicitrate; gly-asn-L; Citrate; D-glucose-6-phosphate; D-Fructose.
Boundary reactions, extracellular space, both ways: Fe2+; Ni2+; Ca2+; O2; H+; Sulfate; Mn2+; Cl-; fe3; K+; Co2+; Phosphate; Cu2+; Zn2+; Mg; D-Glucose; NH3; Na+; H2O.
Boundary reactions, cytosol, leaves the system: Biomass; S-Adenosyl-4-methylthio-2-oxobutanoate.